cytochrome c biogenesis (system I type) in an organism or community that the file does not name
Subsystem of output_orthofinder_from_IAI1 (PaulineGHG/aucomana), a genome-scale metabolic model of an organism or community that the file does not name. It holds 3 reactions and 3 genes.

1. periplasmic heme chaperone (RXN-21407)
   an oxidized unknown electron carrier [cytosol] + H+ [cytosol] + protoheme [cytosol] + a CcmCDE complex [cytosol] → a heme(III)-bound CcmCDE complex [extracellular] + a reduced unknown one electron carrier [cytosol]
   Genes: LF82_0277

2. heme lyase, CcmH subunit (RXN-21422)
   a CcmH protein with an internal disulfide bridge + an apo-[c-type cytochrome] with reduced L-cysteine residues → an apo-[c-type cytochrome]--CcmH disulfide  (cytosol)
   Genes: LF82_0280

3. heme lyase, CcmF subunit (RXN-21423)
   a heme(III)-bound CcmE protein + an apo-[c-type cytochrome]--CcmH disulfide → a CcmE-[c-type cytochrome--CcmH disulfide] complex  (cytosol)
   Genes: LF82_0278